# Microbial metabolism in diverse environments - Curtobacterium sp. C1
KEGG pathway curz01120
Organism: Curtobacterium sp. C1 (Prokaryotes > Bacteria > Actinomycetota > Curtobacterium)
Derived from the reference map by orthology, which does not show that the pathway is active here.
Only part of this genome's gene assignments is listed here.
Class: Pathway map

## Formaldehyde assimilation, ribulose monophosphate pathway (module M00345, complete in this genome)
Step 1: D-Ribulose 5-phosphate + Formaldehyde <=> D-arabino-Hex-3-ulose 6-phosphate. Reaction R05338.
Step 2: D-arabino-Hex-3-ulose 6-phosphate <=> D-Fructose 6-phosphate (R05339, EC 5.3.1.27). Catalysed by 6-phospho-3-hexuloisomerase: hxlB (LQK89_12885).
Step 3: D-Fructose 6-phosphate <=> D-Fructose 1,6-bisphosphate. ATP + D-Fructose 6-phosphate <=> ADP + D-Fructose 1,6-bisphosphate (R00756, EC 2.7.1.11). Catalysed by ATP-dependent phosphofructokinase / diphosphate-dependent phosphofructokinase: LQK89_00475.
Step 4: D-Fructose 1,6-bisphosphate <=> D-Glyceraldehyde 3-phosphate. D-Fructose 1,6-bisphosphate <=> Glycerone phosphate + D-Glyceraldehyde 3-phosphate (R01068, EC 4.1.2.13). Catalysed by fructose-bisphosphate aldolase, class II: fbaA (LQK89_04070).

## Pentose phosphate pathway, non-oxidative phase, fructose-6P => ribose-5P (module M00007, complete in this genome)
Step 1: D-Fructose 6-phosphate + D-Glyceraldehyde 3-phosphate <=> D-Erythrose 4-phosphate + D-Xylulose 5-phosphate (R01067, EC 2.2.1.1). Catalysed by transketolase: tkt (LQK89_08875).
Step 2: D-Erythrose 4-phosphate + D-Fructose 6-phosphate <=> Sedoheptulose 7-phosphate + D-Glyceraldehyde 3-phosphate. Reaction R08575.
Step 3: Sedoheptulose 7-phosphate + D-Glyceraldehyde 3-phosphate <=> D-Ribose 5-phosphate + D-Xylulose 5-phosphate (R01641, EC 2.2.1.1). Catalysed by transketolase: tkt.
Step 4: D-Xylulose 5-phosphate <=> D-Ribulose 5-phosphate. D-Ribulose 5-phosphate <=> D-Xylulose 5-phosphate (R01529, EC 5.1.3.1). Catalysed by ribulose-phosphate 3-epimerase: rpe (LQK89_09105).
Step 5: D-Ribulose 5-phosphate <=> D-Ribose 5-phosphate. Reaction R01056.

## Pentose phosphate pathway (Pentose phosphate cycle) (module M00004, partly present)
Step 1: beta-D-Glucose 6-phosphate <=> D-Glucono-1,5-lactone 6-phosphate. Reaction R02736 or R10907.
Step 2: D-Glucono-1,5-lactone 6-phosphate <=> 6-Phospho-D-gluconate. D-Glucono-1,5-lactone 6-phosphate + H2O <=> 6-Phospho-D-gluconate (R02035, EC 3.1.1.31). Catalysed by 6-phosphogluconolactonase: pgl (LQK89_08895).
Step 3: 6-Phospho-D-gluconate <=> D-Ribulose 5-phosphate. 6-Phospho-D-gluconate + NADP+ <=> D-Ribulose 5-phosphate + CO2 + NADPH + H+ (R01528, EC 1.1.1.44). Catalysed by 6-phosphogluconate dehydrogenase: gnd (LQK89_00015), gndA (LQK89_03775). Alternatively: 6-Phospho-D-gluconate + NAD+ <=> D-Ribulose 5-phosphate + CO2 + NADH + H+ (R10221, EC 1.1.1.343). Catalysed by 6-phosphogluconate dehydrogenase: gnd, gndA.
Step 4: D-Ribulose 5-phosphate <=> D-Xylulose 5-phosphate. Reaction R01529 (rpe), as in step 4 of module M00007.
Step 5: From the product of step 3: D-Ribulose 5-phosphate <=> D-Ribose 5-phosphate. Reaction R01056.
Step 6: D-Ribose 5-phosphate + D-Xylulose 5-phosphate <=> Sedoheptulose 7-phosphate + D-Glyceraldehyde 3-phosphate. Reaction R01641 (tkt), as in step 3 of module M00007.
Step 7: Sedoheptulose 7-phosphate + D-Glyceraldehyde 3-phosphate <=> D-Erythrose 4-phosphate + D-Fructose 6-phosphate. Reaction R08575.
Step 8: D-Erythrose 4-phosphate + D-Xylulose 5-phosphate <=> D-Fructose 6-phosphate + D-Glyceraldehyde 3-phosphate. Reaction R01067 (tkt), as in step 1 of module M00007.
Step 9: D-Fructose 6-phosphate <=> alpha-D-Glucose 6-phosphate. alpha-D-Glucose 6-phosphate <=> D-Fructose 6-phosphate (R13199, EC 5.3.1.9). Catalysed by glucose-6-phosphate isomerase: pgi (LQK89_13395).
Step 10: alpha-D-Glucose 6-phosphate <=> beta-D-Glucose 6-phosphate (R02739, EC 5.3.1.9). Catalysed by glucose-6-phosphate isomerase: pgi.

## Further reactions
Succinate <=> Fumarate. Quinone + Succinate <=> Hydroquinone + Fumarate (R02164, EC 1.3.5.1). Catalysed by succinate dehydrogenase flavoprotein subunit: sdhA (LQK89_10935); succinate dehydrogenase cytochrome b subunit: sdhC (LQK89_10925); succinate dehydrogenase membrane anchor subunit: sdhD (LQK89_10930).
Catechol <=> 2-Hydroxymuconate semialdehyde. Catechol + Oxygen <=> 2-Hydroxymuconate semialdehyde (R00816, EC 1.13.11.2). Catalysed by catechol 2,3-dioxygenase: LQK89_02955.
4-Methylcatechol <=> 2-Hydroxy-5-methyl-cis,cis-muconic semialdehyde. 4-Methylcatechol + Oxygen <=> 2-Hydroxy-5-methyl-cis,cis-muconic semialdehyde (R05295, EC 1.13.11.2). Catalysed by catechol 2,3-dioxygenase: LQK89_02955.
Succinate <=> Succinyl-CoA. ATP + Succinate + CoA <=> ADP + Orthophosphate + Succinyl-CoA (R00405, EC 6.2.1.5). Catalysed by succinyl-CoA synthetase alpha subunit: sucD (LQK89_15165); succinyl-CoA synthetase beta subunit: sucC (LQK89_15170).
Isocitrate <=> cis-Aconitate. Isocitrate <=> cis-Aconitate + H2O (R01900, EC 4.2.1.3). Catalysed by aconitate hydratase A / 2-methylisocitrate dehydratase: LQK89_07530.
cis-Aconitate <=> Citrate. Citrate <=> cis-Aconitate + H2O (R01325, EC 4.2.1.3). Catalysed by aconitate hydratase A / 2-methylisocitrate dehydratase: LQK89_07530.
D-Glyceraldehyde 3-phosphate <=> Glycerone phosphate (R01015, EC 5.3.1.1). Catalysed by triosephosphate isomerase (TIM): tpiA (LQK89_08910).
D-Fructose 1,6-bisphosphate <=> D-Fructose 6-phosphate. D-Fructose 1,6-bisphosphate + H2O <=> D-Fructose 6-phosphate + Orthophosphate (R00762, EC 3.1.3.11). Catalysed by fructose-1,6-bisphosphatase II: glpX (LQK89_04075).
D-Erythrose 4-phosphate + Glycerone phosphate <=> Sedoheptulose 1,7-bisphosphate. Sedoheptulose 1,7-bisphosphate <=> Glycerone phosphate + D-Erythrose 4-phosphate (R01829, EC 4.1.2.13). Catalysed by fructose-bisphosphate aldolase, class II: fbaA.
2-Phospho-D-glycerate <=> Phosphoenolpyruvate. 2-Phospho-D-glycerate <=> Phosphoenolpyruvate + H2O (R00658, EC 4.2.1.11). Catalysed by enolase 1/2/3: eno (LQK89_03930).
Acetyl phosphate <=> Acetyl-CoA. Acetyl-CoA + Orthophosphate <=> CoA + Acetyl phosphate (R00230, EC 2.3.1.8). Catalysed by phosphate acetyltransferase: pta (LQK89_11220).
L-Ribulose 5-phosphate <=> D-Xylulose 5-phosphate (R05850, EC 5.1.3.4). Catalysed by L-ribulose-5-phosphate 4-epimerase: LQK89_12360.
D-Galacturonate <=> D-Tagaturonate (R01983, EC 5.3.1.12). Catalysed by glucuronate isomerase: uxaC (LQK89_03810).
(Z)-But-2-ene-1,2,3-tricarboxylate <=> (2S,3R)-3-Hydroxybutane-1,2,3-tricarboxylate. (2S,3R)-3-Hydroxybutane-1,2,3-tricarboxylate <=> (Z)-But-2-ene-1,2,3-tricarboxylate + H2O (R04425, EC 4.2.1.99). Catalysed by aconitate hydratase A / 2-methylisocitrate dehydratase: LQK89_07530.
Acetaldehyde <=> Acetate. Acetaldehyde + NADP+ + H2O <=> Acetate + NADPH + H+ (R00711, EC 1.2.1.-). Catalysed by aldehyde dehydrogenase: LQK89_09020.
Pyruvate <=> Phosphoenolpyruvate. ATP + Pyruvate <=> ADP + Phosphoenolpyruvate (R00200, EC 2.7.1.40). Catalysed by pyruvate kinase: pyk (LQK89_09035).
Pyruvate <=> Acetyl-CoA. Pyruvate + CoA + NAD+ <=> Acetyl-CoA + CO2 + NADH + H+ (R00209, EC 1.2.1.104). Catalysed by pyruvate dehydrogenase E1 component: aceE (LQK89_07030); dihydrolipoyl dehydrogenase: lpdA (LQK89_07445); pyruvate dehydrogenase E2 component (dihydrolipoyllysine-residue acetyltransferase): sucB (LQK89_07440).
Oxaloacetate <=> Phosphoenolpyruvate. GTP + Oxaloacetate <=> GDP + Phosphoenolpyruvate + CO2 (R00431, EC 4.1.1.32). Catalysed by phosphoenolpyruvate carboxykinase (GTP): LQK89_13835.
Oxaloacetate <=> Phosphoenolpyruvate. ITP + Oxaloacetate <=> IDP + Phosphoenolpyruvate + CO2 (R00726, EC 4.1.1.32). Catalysed by phosphoenolpyruvate carboxykinase (GTP): LQK89_13835.
2-Oxoglutarate <=> Succinyl-CoA. 2-Oxoglutarate + CoA + NAD+ <=> Succinyl-CoA + CO2 + NADH + H+ (R08549, EC 1.2.1.105). Catalysed by dihydrolipoyl dehydrogenase: lpdA; multifunctional 2-oxoglutarate metabolism enzyme: LQK89_09805.
L-Glutamate <=> L-Glutamyl-tRNA(Glu). tRNA(Glu) + L-Glutamate + ATP <=> L-Glutamyl-tRNA(Glu) + Diphosphate + AMP (R05578, EC 6.1.1.17). Catalysed by glutamyl-tRNA synthetase: gltX (LQK89_10330).
(S)-4-Amino-5-oxopentanoate <=> 5-Aminolevulinate. 5-Aminolevulinate <=> (S)-4-Amino-5-oxopentanoate (R02272, EC 5.4.3.8). Catalysed by glutamate-1-semialdehyde 2,1-aminomutase: hemL (LQK89_00455).
5-Aminolevulinate <=> Porphobilinogen. 2 5-Aminolevulinate <=> Porphobilinogen + 2 H2O (R00036, EC 4.2.1.24). Catalysed by porphobilinogen synthase: hemB (LQK89_00450).
Porphobilinogen <=> Hydroxymethylbilane. 4 Porphobilinogen + H2O <=> Hydroxymethylbilane + 4 Ammonia (R00084, EC 2.5.1.61). Catalysed by hydroxymethylbilane synthase: hemC (LQK89_00440).
3-Phospho-D-glycerate <=> 3-Phosphonooxypyruvate. 3-Phospho-D-glycerate + NAD+ <=> 3-Phosphonooxypyruvate + NADH + H+ (R01513, EC 1.1.1.95). Catalysed by D-3-phosphoglycerate dehydrogenase / 2-oxoglutarate reductase: serA (LQK89_10365).
D-Fructose 6-phosphate <=> D-Fructose 1,6-bisphosphate. Diphosphate + D-Fructose 6-phosphate <=> Orthophosphate + D-Fructose 1,6-bisphosphate (R00764, EC 2.7.1.90). Catalysed by ATP-dependent phosphofructokinase / diphosphate-dependent phosphofructokinase: LQK89_00475.
D-Ribose 5-phosphate <=> 5-Phospho-alpha-D-ribose 1-diphosphate. ATP + D-Ribose 5-phosphate <=> AMP + 5-Phospho-alpha-D-ribose 1-diphosphate (R01049, EC 2.7.6.1). Catalysed by ribose-phosphate pyrophosphokinase: LQK89_03755, LQK89_15250.
L-Serine <=> O-Acetyl-L-serine. L-Serine + Acetyl-CoA <=> O-Acetyl-L-serine + CoA (R00586, EC 2.3.1.30). Catalysed by serine O-acetyltransferase: LQK89_12000.
Hydrogen sulfide + O-Acetyl-L-serine <=> Acetate + L-Cysteine. O-Acetyl-L-serine + Hydrogen sulfide <=> L-Cysteine + Acetate (R00897, EC 2.5.1.47). Catalysed by cysteine synthase: cysK (LQK89_12005).
alpha-D-Glucose 6-phosphate <=> beta-D-Fructose 6-phosphate (R02740, EC 5.3.1.9). Catalysed by glucose-6-phosphate isomerase: pgi.
2,3-Dihydroxytoluene <=> 2-Hydroxy-6-keto-2,4-heptadienoate. 2,3-Dihydroxytoluene + Oxygen <=> 2-Hydroxy-6-keto-2,4-heptadienoate (R04089, EC 1.13.11.2). Catalysed by catechol 2,3-dioxygenase: LQK89_02955.
Formaldehyde <=> Formate. Formaldehyde + NAD+ + H2O <=> Formate + NADH + H+ (R00604, EC 1.2.1.46). Catalysed by glutathione-independent formaldehyde dehydrogenase: fdhA (LQK89_13225).
D-Gluconic acid <=> 6-Phospho-D-gluconate. ATP + D-Gluconic acid <=> ADP + 6-Phospho-D-gluconate (R01737, EC 2.7.1.12). Catalysed by gluconokinase: LQK89_03780.
L-Aspartate 4-semialdehyde <=> (2S,4S)-4-Hydroxy-2,3,4,5-tetrahydrodipicolinate. L-Aspartate 4-semialdehyde + Pyruvate <=> (2S,4S)-4-Hydroxy-2,3,4,5-tetrahydrodipicolinate + H2O (R10147, EC 4.3.3.7). Catalysed by 4-hydroxy-tetrahydrodipicolinate synthase: dapA (LQK89_05570).
Urate <=> 5-Hydroxyisourate. Urate + Oxygen + H2O <=> 5-Hydroxyisourate + Hydrogen peroxide (R02106, EC 1.7.3.3). Catalysed by urate oxidase: pucL (LQK89_12565).
5-Hydroxyisourate <=> 5-Hydroxy-2-oxo-4-ureido-2,5-dihydro-1H-imidazole-5-carboxylate. 5-Hydroxyisourate + H2O <=> 5-Hydroxy-2-oxo-4-ureido-2,5-dihydro-1H-imidazole-5-carboxylate (R06601, EC 3.5.2.17). Catalysed by 5-hydroxyisourate hydrolase: uraH (LQK89_16405).
(S)-Allantoin <=> Allantoate. (S)-Allantoin + H2O <=> Allantoate (R02425, EC 3.5.2.5). Catalysed by allantoinase: allB (LQK89_12040).
1,3,7-Trimethyluric acid <=> 3,6,8-Trimethylallantoin. 1,3,7-Trimethyluric acid + Oxygen + 2 H2O <=> 3,6,8-Trimethylallantoin + CO2 + Hydrogen peroxide (R07981, EC 1.7.3.3). Catalysed by urate oxidase: pucL.
Acrylic acid <=> Acrylamide. Acrylic acid + Ammonia <=> Acrylamide + H2O (R05551, EC 3.5.1.4). Catalysed by amidase: LQK89_03410, LQK89_04235.
Thiosulfate <=> Sulfite. Thiosulfate + Cyanide ion <=> Sulfite + Thiocyanate (R01931, EC 2.8.1.1). Catalysed by thiosulfate/3-mercaptopyruvate sulfurtransferase: LQK89_13085.
D-Glucose 1-phosphate <=> UDP-glucose. UTP + D-Glucose 1-phosphate <=> Diphosphate + UDP-glucose (R00289, EC 2.7.7.9). Catalysed by UTP--glucose-1-phosphate uridylyltransferase: galU (LQK89_14345).
O-Phospho-L-serine <=> L-Serine. O-Phospho-L-serine + H2O <=> L-Serine + Orthophosphate (R00582, EC 3.1.3.3). Catalysed by phosphoserine phosphatase: serB (LQK89_08805).
D-Fructose 1-phosphate <=> Glycerone phosphate. D-Fructose 1-phosphate <=> Glycerone phosphate + D-Glyceraldehyde (R02568, EC 4.1.2.13). Catalysed by fructose-bisphosphate aldolase, class II: fbaA.
alpha-D-Glucose <=> beta-D-Glucose (R01602, EC 5.1.3.3). Catalysed by aldose 1-epimerase: LQK89_14940.
D-Glucose 1-phosphate <=> alpha-D-Glucose 6-phosphate (R00959, EC 5.4.2.2). Catalysed by phosphoglucomutase: pgm (LQK89_03320).
myo-Inositol <=> 2,4,6/3,5-Pentahydroxycyclohexanone. myo-Inositol + NAD+ <=> 2,4,6/3,5-Pentahydroxycyclohexanone + NADH + H+ (R01183, EC 1.1.1.18). Catalysed by myo-inositol 2-dehydrogenase / D-chiro-inositol 1-dehydrogenase: LQK89_04145.
2-Deoxy-5-keto-D-gluconic acid <=> 2-Deoxy-5-keto-D-gluconic acid 6-phosphate. 2-Deoxy-5-keto-D-gluconic acid + ATP <=> 2-Deoxy-5-keto-D-gluconic acid 6-phosphate + ADP (R05661, EC 2.7.1.92). Catalysed by 5-dehydro-2-deoxygluconokinase: iolC (LQK89_04115).
D-Glucuronate <=> D-Fructuronate (R01482, EC 5.3.1.12). Catalysed by glucuronate isomerase: uxaC.
L-Homoserine <=> O-Phospho-L-homoserine. ATP + L-Homoserine <=> ADP + O-Phospho-L-homoserine (R01771, EC 2.7.1.39). Catalysed by homoserine kinase: thrB (LQK89_09490).
O-Phospho-L-homoserine <=> L-Threonine. O-Phospho-L-homoserine + H2O <=> L-Threonine + Orthophosphate (R01466, EC 4.2.3.1). Catalysed by threonine synthase: thrC (LQK89_09495).
N-Succinyl-LL-2,6-diaminoheptanedioate <=> LL-2,6-Diaminoheptanedioate. N-Succinyl-LL-2,6-diaminoheptanedioate + H2O <=> Succinate + LL-2,6-Diaminoheptanedioate (R02734, EC 3.5.1.18). Catalysed by succinyl-diaminopimelate desuccinylase: dapE (LQK89_04410).
LL-2,6-Diaminoheptanedioate <=> meso-2,6-Diaminoheptanedioate (R02735, EC 5.1.1.7). Catalysed by diaminopimelate epimerase: dapF (LQK89_05640).
meso-2,6-Diaminoheptanedioate <=> L-Lysine. meso-2,6-Diaminoheptanedioate <=> L-Lysine + CO2 (R00451, EC 4.1.1.20). Catalysed by diaminopimelate decarboxylase: lysA (LQK89_09505).
O-Phospho-L-serine <=> 3-Phosphonooxypyruvate. O-Phospho-L-serine + 2-Oxoglutarate <=> 3-Phosphonooxypyruvate + L-Glutamate (R04173, EC 2.6.1.52). Catalysed by phosphoserine aminotransferase: serC (LQK89_14565).
2,3,4,5-Tetrahydrodipicolinate <=> N-Succinyl-2-L-amino-6-oxoheptanedioate. Succinyl-CoA + 2,3,4,5-Tetrahydrodipicolinate + H2O <=> CoA + N-Succinyl-2-L-amino-6-oxoheptanedioate (R04365, EC 2.3.1.117). Catalysed by 2,3,4,5-tetrahydropyridine-2,6-dicarboxylate N-succinyltransferase: dapD (LQK89_04405).
3-Sulfocatechol <=> 2-Hydroxymuconate. 3-Sulfocatechol + Oxygen + H2O <=> 2-Hydroxymuconate + Sulfite (R07795, EC 1.13.11.2). Catalysed by catechol 2,3-dioxygenase: LQK89_02955.
3-Vinylcatechol <=> 2-Hydroxy-6-oxoocta-2,4,7-trienoate. 3-Vinylcatechol + Oxygen <=> 2-Hydroxy-6-oxoocta-2,4,7-trienoate (R05404, EC 1.13.11.2). Catalysed by catechol 2,3-dioxygenase: LQK89_02955.
4-Chlorocatechol <=> 5-Chloro-2-hydroxymuconic semialdehyde. 4-Chlorocatechol + Oxygen <=> 5-Chloro-2-hydroxymuconic semialdehyde (R05406, EC 1.13.11.2). Catalysed by catechol 2,3-dioxygenase: LQK89_02955.
D-Mannonate <=> 2-Dehydro-3-deoxy-D-gluconate. D-Mannonate <=> 2-Dehydro-3-deoxy-D-gluconate + H2O (R05606, EC 4.2.1.8). Catalysed by mannonate dehydratase: LQK89_03855.
2-Phenylacetamide <=> Phenylacetic acid. 2-Phenylacetamide + H2O <=> Phenylacetic acid + Ammonia (R02540, EC 3.5.1.4). Catalysed by amidase: LQK89_03410, LQK89_04235.
Benzamide <=> Benzoate. Benzamide + H2O <=> Benzoate + Ammonia (R05590, EC 3.5.1.4). Catalysed by amidase: LQK89_03410, LQK89_04235.
L-Fucono-1,5-lactone <=> L-Fuconate. L-Fucono-1,5-lactone + H2O <=> L-Fuconate (R10689, EC 3.1.1.120). Catalysed by L-fucono-1,5-lactonase: LQK89_14455.
1D-chiro-Inositol <=> 1-Keto-D-chiro-inositol. 1D-chiro-Inositol + NAD+ <=> 1-Keto-D-chiro-inositol + NADH + H+ (R09951, EC 1.1.1.369). Catalysed by myo-inositol 2-dehydrogenase / D-chiro-inositol 1-dehydrogenase: LQK89_04145.

## Modules complete in this genome
Formaldehyde assimilation, ribulose monophosphate pathway (M00345)
Pentose phosphate pathway, non-oxidative phase, fructose-6P => ribose-5P (M00007)
Phosphate acetyltransferase-acetate kinase pathway, acetyl-CoA => acetate (M00579)
